Organism: Homo sapiens
Category: Metabolite Pathway / Metabolic

## Summary
A triglyceride (TG, triacylglycerol, TAG, or triacylglyceride) is an ester derived from glycerol and three fatty acids. Triglycerides are the main constituents of body fat in humans and other animals, as well as vegetable fat. They are also present in the blood to enable the bidirectional transference of adipose fat and blood glucose from the liver, and are a major component of human skin oils. (Wikipedia) De novo biosynthesis of triglycerides is also known as the phosphatidic acid pathway, and it is mainly associated with the liver and adipose tissue. All membrane-localized enzymes are coloured dark green in the image. First, dihydroxyacetone phosphate (or glycerone phosphate) from glycolysis is used by the cytosolic enzyme glycerol-3-phosphate dehydrogenase [NAD(+)] to synthesize sn-glycerol 3-phosphate. Second, the mitochondrial outer membrane enzyme glycerol-3-phosphate acyltransferase esterifies an acyl-group to the sn-1 position of sn-glycerol 3-phosphate to form 1-acyl-sn-glycerol 3-phosphate (lysophosphatidic acid or LPA). The next three steps are localized to the endoplasmic reticulum membrane. The enzyme 1-acyl-sn-glycerol-3-phosphate acyltransferase converts LPA into phosphatidic acid (1,2-diacyl-sn-glycerol 3-phosphate) by esterifying an acyl-group to the sn-2 position of the glycerol backbone. Next, magnesium-dependent phosphatidate phosphatase catalyzes the conversion of phosphatidic acid into diacylglycerol. Last, the enzyme diacylglycerol O-acyltransferase synthesizes triacylglycerol from diacylglycerol and a fatty acyl-CoA.

## Reactions and transport
1. NADH + Dihydroxyacetone phosphate + Hydrogen Ion => NAD + Glycerol 3-phosphate; catalysed by Glycerol-3-phosphate dehydrogenase [NAD(+)], cytoplasmic (GPD1)
2. gamma-Linolenoyl-CoA + Glycerol 3-phosphate => Coenzyme A + LPA(18:3(6Z,9Z,12Z)/0:0); catalysed by Glycerol-3-phosphate acyltransferase 1, mitochondrial (GPAM)
3. Osbondoyl-CoA + LPA(18:3(6Z,9Z,12Z)/0:0) => Coenzyme A + PA(18:3(6Z,9Z,12Z)/22:5(4Z,7Z,10Z,13Z,16Z)); catalysed by 1-acyl-sn-glycerol-3-phosphate acyltransferase alpha (AGPAT1)
4. Water + PA(18:3(6Z,9Z,12Z)/22:5(4Z,7Z,10Z,13Z,16Z)) => DG(18:3(6Z,9Z,12Z)/22:5(4Z,7Z,10Z,13Z,16Z)/0:0) + Phosphate; catalysed by Phosphatidate phosphatase LPIN1 (LPIN1)
5. DG(18:3(6Z,9Z,12Z)/22:5(4Z,7Z,10Z,13Z,16Z)/0:0) + Adrenoyl-CoA => Coenzyme A + TG(18:3(6Z,9Z,12Z)/22:5(4Z,7Z,10Z,13Z,16Z)/22:4(7Z,10Z,13Z,16Z)); catalysed by Diacylglycerol O-acyltransferase 1 (DGAT1)

## Linked pathways
Glycolysis via Dihydroxyacetone phosphate

## Proteins
Glycerol-3-phosphate acyltransferase 1, mitochondrial (GPAM, Q9HCL2); Glycerol-3-phosphate dehydrogenase [NAD(+)], cytoplasmic (GPD1, P21695); 1-acyl-sn-glycerol-3-phosphate acyltransferase alpha (AGPAT1, Q99943); Diacylglycerol O-acyltransferase 1 (DGAT1, O75907); Phosphatidate phosphatase LPIN1 (LPIN1, Q14693)

## Metabolites
Adrenoyl-CoA; Coenzyme A; DG(18:3(6Z,9Z,12Z)/22:5(4Z,7Z,10Z,13Z,16Z)/0:0); Dihydroxyacetone phosphate; Glycerol 3-phosphate; Hydrogen Ion; LPA(18:3(6Z,9Z,12Z)/0:0); NAD; NADH; Osbondoyl-CoA; PA(18:3(6Z,9Z,12Z)/22:5(4Z,7Z,10Z,13Z,16Z)); Phosphate; TG(18:3(6Z,9Z,12Z)/22:5(4Z,7Z,10Z,13Z,16Z)/22:4(7Z,10Z,13Z,16Z)); Water; gamma-Linolenoyl-CoA

## References
PMID 18238778, PMID 21873652, PMID 16214399, PMID 8944226, PMID 24549054, PMID 7772607, PMID 14702039, PMID 17974005

Pathway: De Novo Triacylglycerol Biosynthesis TG(18:3(6Z,9Z,12Z)/22:5(4Z,7Z,10Z,13Z,16Z)/22:4(7Z,10Z,13Z,16Z)) (SMP0024647, PW025522)